2702.194 (emmamglass/Gardnerella_Pangenome): Nitrogen metabolism
Organism: Gardnerella vaginalis
3 reactions and 5 genes.
The model file names no subsystems; reactions are grouped by the subsystem or pathway that their identifiers have in BiGG, VMH, KEGG or MetaCyc, so a group may be only a fragment of its pathway.
The model names genes by KEGG entries, such as mah:MEALZ_2286. These are probably homologs, not this organism's own genes.

reaction | equation | compartment | EC | gene rule | PMID
ammonium-hydroxide:NADP+ oxidoreductase | Nitrite + 3 NADH + 4 H+ -> NH4OH + H2O + 3 NAD | cytosol | 1.7.1.4 | mah:MEALZ_2286 | -
ATP:carbamate phosphotransferase | Carbamate + ATP <-> ADP + Carbamoylphosphate | cytosol | 2.7.2.2 | haxi:HAALTHF_04080n or gvg:HMPREF0421_20758 or gvg:HMPREF0421_20757 | -
reduced ferredoxin:dinitrogen oxidoreductase (ATP-hydrolysing) | N2 + 16 H2O + 16 ATP + 8 Reducedferredoxin <-> H2 + 16 ADP + 16 Phosphate + 2 NH3 + 6 H+ + 8 Oxidizedferredoxin | cytosol | 1.18.6.1 | cyp:PCC8801_1785 | -